# Oleic Acid Oxidation (SMP0464716)

Organism: Fusobacterium nucleatum subsp. animalis 4_8
Category: Metabolite Pathway / Metabolic
Propagated by homology from SMP0002039

## Description
The process of oleic acid B-oxidation starts with a 2-trans,5-cis-tetradecadienoyl-CoA that can be either be processed by an enoyl-CoA hydratase by interacting with a water molecules resulting in a 3-hydroxy-5-cis-tetradecenoyl-CoA, which can be oxidized in the fatty acid beta-oxidation. On the other hand 2-trans,5-cis-tetradecadienoyl-CoA can become a 3-trans,5-cis-tetradecadienoyl-CoA through a isomerase. This results interact with a water molecule through a acyl-CoA thioesterase resulting in a hydrogen ion, a coenzyme A and a 3,5-tetradecadienoate